Inositol phosphate metabolism in an organism or community that the file does not name
Subsystem of FNED7-bin-3 (celawson87/reverseEcology), a genome-scale metabolic model of an organism or community that the file does not name. It holds 7 reactions and 8 genes.
The model file names no subsystems; reactions are grouped by the subsystem or pathway that their identifiers have in BiGG, VMH, KEGG or MetaCyc, so a group may be only a fragment of its pathway.

1. 1D myo Inositol 1 phosphate phosphohydrolase, EC 3.1.3.25
   H2O + Inositol 1-phosphate -> Phosphate + L-Inositol  (cytosol)
   Genes: FNED7-bin-3_CDS_3345

2. 2 Deoxy 5 keto D gluconic acid 6 phosphate Dihydroxyacetone phosphate lyase, EC 4.1.2.29
   DKHP <-> Glycerone-phosphate + 3-Oxopropanoate  (cytosol)
   Genes: FNED7-bin-3_CDS_4490

3. myo inositol hexakisphosphate 4 phosphohydrolase, EC 3.1.3.26, 3.1.3.62
   H2O + Phytate <-> Phosphate + H+ + Inositol 1,2,3,5,6-pentakisphosphate  (cytosol)
   Genes: FNED7-bin-3_CDS_2848 or FNED7-bin-3_CDS_3321

4. 1D myo Inositol 4 phosphate phosphohydrolase, EC 3.1.3.25
   H2O + Inositol 4-phosphate -> Phosphate + L-Inositol  (cytosol)
   Genes: FNED7-bin-3_CDS_3345

5. 2,4,6/3,5-Pentahydroxycyclohexanone hydro-lyase, EC 4.2.1.44
   2-Inosose -> H2O + DKDI  (cytosol)
   Genes: FNED7-bin-3_CDS_4487 or FNED7-bin-3_CDS_5154

6. 3D 3 54 Trihydroxycyclohexane 1 2 dione acylhydrolase decyclizing, EC 3.7.1.-, 3.7.1.22
   H2O + DKDI -> H+ + 5-Deoxy glucuronic acid  (cytosol)
   Genes: FNED7-bin-3_CDS_4488

7. 5 Deoxy glucuranate isomerase, EC 5.3.1.-
   5-Deoxy glucuronic acid <-> DKH  (cytosol)
   Genes: FNED7-bin-3_CDS_4489